One subsystem of Path2Models BMID000000142478, a genome-scale metabolic model of Hydrogenobaculum sp. HO: 3 reactions and 2 genes.
The model assigns no subsystems; reactions are grouped by the KEGG pathway of their KEGG reaction, so a group may be only a fragment of its pathway. Arrows are two-way because the pipeline did not curate directions.

reaction | equation | compartment | EC | gene rule | PMID
5,10-Methylenetetrahydrofolate:glycine hydroxymethyltransferase | (6R)-5,10-methylenetetrahydrofolate + H2O + glycine <=> L-serine + (6S)-5,6,7,8-tetrahydrofolate | intracellular | 2.1.2.1 | HydHO_0488 | -
L-aspartate:ammonia ligase (AMP-forming) | H(+) + diphosphate(3-) + AMP + L-asparagine zwitterion <=> NH4(+) + ATP + L-aspartate(1-) | intracellular | 6.3.1.1, 6.3.5.4 | HydHO_1577 | -
L-Asparagine amidohydrolase | NH4(+) + L-aspartate(1-) <=> L-asparagine zwitterion + H2O | intracellular | 3.5.1.1, 3.5.1.38, 3.5.5.4 | HydHO_1577 | -

Subsystem: Cyanoamino acid metabolism